One subsystem of SRR9274794.asm1 (Gibbons-Lab/2021_microbiome_course_data), a genome-scale metabolic model of an organism or community that the file does not name: 13 reactions and 13 genes.
The model file names no subsystems; reactions are grouped by the subsystem or pathway that their identifiers have in BiGG, VMH, KEGG or MetaCyc, so a group may be only a fragment of its pathway.

reaction | equation | compartment | EC | gene rule | PMID
Folate reductase | Folate + NADPH + H+ => 7,8-Dihydrofolate + NADP+ | cytosol | 1.5.1.3 | k141_14_37 | -
Formate-tetrahydrofolate ligase | ATP + Formate + 5,6,7,8-Tetrahydrofolate => 10-Formyltetrahydrofolate + ADP + Phosphate | cytosol | 6.3.4.3 | k141_19_11 or k141_4_13 | -
Methenyltetrahydrofolate cyclohydrolase | H2O + 5,10-Methenyltetrahydrofolate <=> 10-Formyltetrahydrofolate + H+ | cytosol | 1.5.1.15, 3.5.4.9 | k141_19_11 or k141_4_13 | -
Glycolaldehyde dehydrogenase | Glycolaldehyde + H2O + NAD+ => Glycolate + 2 H+ + NADH | cytosol | 1.2.1.21 | k141_76_77 | -
Glycine Cleavage System | Glycine + NAD+ + 5,6,7,8-Tetrahydrofolate => CO2 + 5,10-Methylenetetrahydrofolate + NADH + Ammonium | cytosol | 1.4.4.2, 1.8.1.4, 2.1.2.10 | k141_76_31 or (k141_1_25 and k141_22_8) or (k141_22_8 and k141_76_31) | -
Methylenetetrahydrofolate dehydrogenase (NADP) | 5,10-Methylenetetrahydrofolate + NADP+ <=> 5,10-Methenyltetrahydrofolate + NADPH | cytosol | 1.5.1.5 | k141_19_11 or k141_4_13 | -
Methenyltetrahydrofolate cyclohydrolase | H2O + 5,10-Methenyltetrahydrofolate => 10-Formyltetrahydrofolate + H+ | cytosol | 1.5.1.15, 3.5.4.9 | k141_4_13 | -
Tetrahydrofolate aminomethyltransferase | H2O + 5,10-Methenyltetrahydrofolate => 5-Formyltetrahydrofolate + H+ | cytosol | 2.1.2.10 | k141_47_29 | -
5 formethyltetrahydrofolate cyclo ligase | 5-Formyltetrahydrofolate + ATP => ADP + 5,10-Methenyltetrahydrofolate + Phosphate | cytosol | 6.3.3.2 | k141_16_45 | -
Methylenetetrahydrofolate dehydrogenase  NAD | 5,10-Methylenetetrahydrofolate + NAD+ => 5,10-Methenyltetrahydrofolate + NADH | cytosol | 1.5.1.15 | k141_4_13 | -
5 10 methylenetetrahydrofolatereductase  NADPH | 2 H+ + 5,10-Methylenetetrahydrofolate + NADPH => 5-Methyltetrahydrofolate + NADP+ | cytosol | 1.5.1.20 | k141_64_20 | -
2-amino-4-hydroxy-6-hydroxymethyldihydropteridine diphosphokinase | 2 Amino 4 hydroxy 6 hydroxymethyl 7 8 dihydropteridine + ATP => 2 Amino 4 hydroxy 6 hydroxymethyl 7 8 dihydropteridine diphosphate + AMP + H+ | cytosol | - | k141_14_55 or k141_14_56 or k141_14_57 | -
Dihydropteroate synthase | 2 Amino 4 hydroxy 6 hydroxymethyl 7 8 dihydropteridine diphosphate + 4-Aminobenzoate => Dihydropteroate + Diphosphate | cytosol | 2.5.1.15 | k141_14_56 | -

Genes: k141_14_56, k141_14_37, k141_16_45, k141_19_11, k141_4_13, k141_76_77, k141_76_31, k141_1_25, k141_22_8, k141_14_55, k141_14_57, k141_64_20, k141_47_29

Subsystem: Folate Metabolism